Valine, leucine and isoleucine degradation in Bacteroides ovatus
Subsystem of 28116.0 (lanl/friendlyNets), a genome-scale metabolic model of Bacteroides ovatus. It holds 6 reactions and 8 genes.
The model file names no subsystems; reactions are grouped by the subsystem or pathway that their identifiers have in BiGG, VMH, KEGG or MetaCyc, so a group may be only a fragment of its pathway.

reaction | equation | compartment | EC | gene rule | PMID
Propanoyl-CoA:carbon-dioxide ligase (ADP-forming) | Propionyl-CoA + ATP + H2CO3 -> D-methylmalonyl-CoA + ADP + Phosphate + H+ | cytosol | 6.4.1.3 | QRQ57722.1 or QRQ58125.1 or QRQ57723.1 | -
Methylmalonyl-CoA epimerase | L-methylmalonyl-CoA <-> D-methylmalonyl-CoA | cytosol | 5.1.99.1 | QRQ57968.1 | -
L-Isoleucine:2-oxoglutarate aminotransferase | L-Isoleucine + 2-Oxoglutarate <-> 3MOP + L-Glutamate | cytosol | 2.6.1.42 | QRQ57380.1 or QRQ55439.1 | -
L-Valine:2-oxoglutarate aminotransferase | 2-Oxoglutarate + L-Valine <-> L-Glutamate + 3-Methyl-2-oxobutanoate | cytosol | 2.6.1.42, 2.6.1.6 | QRQ57380.1 or QRQ55439.1 | -
L-Leucine:2-oxoglutarate aminotransferase | 2-Oxoglutarate + L-Leucine <-> 4MOP + L-Glutamate | cytosol | 2.6.1.42, 2.6.1.6, 2.6.1.67 | QRQ57380.1 or QRQ55439.1 | -
(R)-Methylmalonyl-CoA CoA-carbonylmutase | L-methylmalonyl-CoA <-> Succinyl-CoA | cytosol | 5.4.99.2 | QRQ58313.1 or QRQ58312.1 | -